One subsystem of AGORA2 Cutibacterium acnes HL096PA2, a genome-scale metabolic model of Cutibacterium acnes HL096PA2, version 2.01: 154 reactions and 65 genes (part 1 of 2).

1. 2-Acyl-1-(1-alkenyl)-sn-glycero-3-phosphate hydrolase
   2-Acyl-1-(1-Alkenyl)-Sn-Glycero-3-Phosphate + H2O ⇌ 1-Alkenyl-2-acylglycerol + 2 H+ + phosphate  (cytosol)
   Genes: WP_032496928.1

2. CDPcholine:1-alkenyl-2-acylglycerol cholinephosphotransferase
   1-Alkenyl-2-acylglycerol + CDPcholine ⇌ Choline plasmalogen + CMP + H+  (cytosol)
   Genes: WP_002520043.1

3. 1-tetradecanoyl-sn-glycerol 3-phosphate O-acyltransferase (n-C12:0), EC 2.3.1.51
   1-acyl-sn-glycerol 3-phosphate(2-) + Dodecanoyl-ACP (n-C12:0ACP) → acyl carrier protein + 1,2-didodecanoyl-sn-glycerol 3-phosphate  (cytosol)
   Genes: WP_002520380.1 or HMPREF9338_RS08340 or WP_002516511.1 or WP_002516470.1 or HMPREF9338_RS05780 or HMPREF9338_RS01265 or WP_002515343.1

4. 2-methylbutanoyl-CoA[acyl-carrier-protein] transferase, EC 2.3.1.180
   2-methylbutanoyl-CoA(4-) + acyl carrier protein ⇌ 2-methylbutanoyl-ACP,2-methylbutyryl-ACP + CoA  (cytosol)
   Genes: HMPREF9338_RS09560

5. 14-methyl-hexa-decanoyl-ACP[acyl-carrier-protein] transferase, EC 2.3.1.180
   14-methyl-hexa-decanoyl-ACP + CoA ⇌ acyl carrier protein + fa12coa,Anteiso-C17:0 CoA Anteisoheptadecanoyl-CoA  (cytosol)
   Genes: HMPREF9338_RS09560

6. 12-methyl-tetra-decanoyl-ACP[acyl-carrier-protein] transferase, EC 2.3.1.180
   12-methyl-tetra-decanoyl-ACP + CoA ⇌ acyl carrier protein + fa4coa,Anteiso-C15:0 CoA Anteisopentadecanoyl-CoA  (cytosol)
   Genes: HMPREF9338_RS09560

7. 2-methylpropionyl-CoA[acyl-carrier-protein] transferase, EC 2.3.1.180
   acyl carrier protein + isobutyryl-CoA(4-) ⇌ 2-methylpropionyl-ACP,isobutyryl-ACP + CoA  (cytosol)
   Genes: HMPREF9338_RS09560

8. 14-methyl-pentadecanoyl-ACP[acyl-carrier-protein] transferase, EC 2.3.1.180
   14-methyl-pentadecanoyl-ACP + CoA ⇌ acyl carrier protein + fa6coa,Iso-C16:0 CoA Isohexadecanoyl-CoA  (cytosol)
   Genes: HMPREF9338_RS09560

9. 15-methyl-hexa-decanoyl-ACP[acyl-carrier-protein] transferase, EC 2.3.1.180
   15-methyl-hexa-decanoyl-ACP + CoA ⇌ acyl carrier protein + fa11coa, Iso-C17:0 CoA Isoheptadecanoyl-CoA  (cytosol)
   Genes: HMPREF9338_RS09560

10. 13-methyl-tetra-decanoyl-ACP[acyl-carrier-protein] transferase, EC 2.3.1.180
   13-methyl-tetra-decanoyl-ACP + CoA ⇌ acyl carrier protein + fa3coa,Iso-C15:0 CoA Isopentadecanoyl-CoA  (cytosol)
   Genes: HMPREF9338_RS09560

11. 12-methyl-tridecanoyl-ACP[acyl-carrier-protein] transferase, EC 2.3.1.180
   12-methyl-tridecanoyl-ACP + CoA ⇌ acyl carrier protein + fa1coa,Iso-C14:0 CoA Isotetradecanoyl-CoA  (cytosol)
   Genes: HMPREF9338_RS09560

12. 3-methylbutanoyl-CoA[acyl-carrier-protein] transferase, EC 2.3.1.180
   acyl carrier protein + Isovaleryl-CoA ⇌ 3-methylbutanoyl-ACP,isovaleryl-ACP + CoA  (cytosol)
   Genes: HMPREF9338_RS09560

13. hexadecanoyl-ACP[acyl-carrier-protein] transferase, EC 2.3.1.180
   CoA + Palmitoyl-ACP (n-C16:0ACP) ⇌ acyl carrier protein + Palmitoyl-CoA (n-C16:0CoA)  (cytosol)
   Genes: HMPREF9338_RS09560

14. stearyl-ACP[acyl-carrier-protein] transferase, EC 2.3.1.180
   CoA + Octadecanoyl-ACP (n-C18:0ACP) ⇌ acyl carrier protein + Stearoyl-CoA (n-C18:0CoA)  (cytosol)
   Genes: HMPREF9338_RS09560

15. tetradecanoyl-ACP[acyl-carrier-protein] transferase, EC 2.3.1.180
   CoA + Myristoyl-ACP (n-C14:0ACP) ⇌ acyl carrier protein + Tetradecanoyl-CoA (n-C14:0CoA)  (cytosol)
   Genes: HMPREF9338_RS09560

16. myristoyl-1-acylglycerol-3-phosphate O-acyltransferase, EC 2.3.1.51
   1-tetradecanoyl-sn-glycerol 3-phosphate + Tetradecanoyl-CoA (n-C14:0CoA) → CoA + 1,2-ditetradecanoyl-sn-glycerol 3-phosphate  (cytosol)
   Genes: HMPREF9338_RS01265 or WP_002515343.1 or HMPREF9338_RS08340 or WP_002520380.1 or WP_002516470.1 or HMPREF9338_RS05780 or WP_002516511.1

17. CDP-diacylglycerol synthetase (n-C14:0), EC 2.7.7.41
   CTP + H+ + 1,2-ditetradecanoyl-sn-glycerol 3-phosphate → CDP-1,2-ditetradecanoylglycerol + Diphosphate  (cytosol)
   Genes: HMPREF9338_RS06695 or WP_002516978.1

18. Phosphatidylglycerol synthase (n-C14:0), EC 2.7.8.5
   CDP-1,2-ditetradecanoylglycerol + Glycerol 3-phosphate → CMP + H+ + Phosphatidylglycerophosphate (ditetradecanoyl, n-C14:0)  (cytosol)
   Genes: HMPREF9338_RS10035 or HMPREF9338_RS10040 or HMPREF9338_RS09665 or WP_002520496.1 or WP_002515483.1 or WP_002513638.1

19. stearoyl-1-acylglycerol-3-phosphate O-acyltransferase, EC 2.3.1.51
   1-octadecanoyl-sn-glycerol 3-phosphate + Stearoyl-CoA (n-C18:0CoA) → CoA + 1,2-dioctadecanoyl-sn-glycerol 3-phosphate  (cytosol)
   Genes: HMPREF9338_RS05780 or WP_002516470.1 or WP_002516511.1 or HMPREF9338_RS08340 or WP_002520380.1 or WP_002515343.1 or HMPREF9338_RS01265

20. CDP-diacylglycerol synthetase (n-C18:0), EC 2.7.7.41
   CTP + H+ + 1,2-dioctadecanoyl-sn-glycerol 3-phosphate → CDP-1,2-dioctadecanoylglycerol + Diphosphate  (cytosol)
   Genes: HMPREF9338_RS06695 or WP_002516978.1

21. Phosphatidylglycerol synthase (n-C18:0), EC 2.7.8.5
   CDP-1,2-dioctadecanoylglycerol + Glycerol 3-phosphate → CMP + H+ + Phosphatidylglycerophosphate (dioctadecanoyl, n-C18:0)  (cytosol)
   Genes: WP_002520496.1 or HMPREF9338_RS10035 or HMPREF9338_RS10040 or HMPREF9338_RS09665 or WP_002513638.1 or WP_002515483.1

22. phosphatidylglycerol phosphate phosphatase (n-C18:0), EC 3.1.3.27
   H2O + Phosphatidylglycerophosphate (dioctadecanoyl, n-C18:0) → Phosphatidylglycerol (dioctadecanoyl, n-C18:0) + phosphate  (cytosol)

23. stearoyl-cardiolipin synthase, EC 2.7.8.-
   2 Phosphatidylglycerol (dioctadecanoyl, n-C18:0) ⇌ cardiolipin (tetraoctadecanoyl, n-C18:0) + Glycerol  (cytosol)

24. anteisoheptadecanoyl-cardiolipin synthase, EC 2.7.8.-
   2 Phosphatidylglycerol (14-methyl-hexadecanoyl, anteiso-C17) ⇌ cardiolipin (14-methyl-hexadecanoyl, anteiso-C17) + Glycerol  (cytosol)

25. isoheptadecanoyl-cardiolipin synthase, EC 2.7.8.-
   2 Phosphatidylglycerol (15-methyl-hexadecanoyl, iso-C17) ⇌ cardiolipin (15-methyl-hexadecanoyl, iso-C17) + Glycerol  (cytosol)

26. Glycerol Kinase, EC 2.7.1.30
   ATP + Glycerol → ADP + Glycerol 3-phosphate + H+  (cytosol)
   Genes: WP_002519763.1 or HMPREF9338_RS01555

27. glycerol-3-phosphate acyltransferase (C18:0), EC 2.3.1.15
   Glycerol 3-phosphate + Octadecanoyl-ACP (n-C18:0ACP) → 1-octadecanoyl-sn-glycerol 3-phosphate + acyl carrier protein  (cytosol)

28. 1-octadecanoyl-sn-glycerol 3-phosphate O-acyltransferase (n-C18:0), EC 2.3.1.51
   1-octadecanoyl-sn-glycerol 3-phosphate + Octadecanoyl-ACP (n-C18:0ACP) → acyl carrier protein + 1,2-dioctadecanoyl-sn-glycerol 3-phosphate  (cytosol)
   Genes: WP_002515343.1 or HMPREF9338_RS01265 or WP_002516511.1 or WP_002516470.1 or HMPREF9338_RS05780 or WP_002520380.1 or HMPREF9338_RS08340

29. Phosphatidate phosphatase (n-C18:0), EC 3.1.3.4
   H2O + 1,2-dioctadecanoyl-sn-glycerol 3-phosphate → 1,2-Diacyl-sn-glycerol (dioctadecanoyl, n-C18:0) + phosphate  (cytosol)

30. diacylglycerol kinase (n-C18:0), EC 2.7.1.107
   1,2-Diacyl-sn-glycerol (dioctadecanoyl, n-C18:0) + ATP → ADP + H+ + 1,2-dioctadecanoyl-sn-glycerol 3-phosphate  (cytosol)
   Genes: WP_002516137.1 or WP_002515033.1

31. Lysophospholipase L1 (2-acylglycerophosphotidate, n-C18:0), EC 3.1.1.5
   1-octadecanoyl-sn-glycerol 3-phosphate + H2O → Glycerol 3-phosphate + H+ + octadecanoate (n-C18:0)  (cytosol)
   Genes: (HMPREF9338_RS07680 or HMPREF9338_RS07685 or WP_002515422.1 or HMPREF9338_RS05290 or WP_074022619.1 or WP_002520207.1) or (HMPREF9338_RS06190 or HMPREF9338_RS00730 or HMPREF9338_RS00725 or HMPREF9338_RS06200 or HMPREF9338_RS06195)

32. anteisoheptadecanoyl-glycerol-3-phosphate O-acyltransferase, EC 2.3.1.15
   fa12coa,Anteiso-C17:0 CoA Anteisoheptadecanoyl-CoA + Glycerol 3-phosphate → 1-anteisoheptadecanoyl-sn-glycerol 3-phosphate (14-methyl-hexadecanoyl, anteiso-C17) + CoA  (cytosol)

33. anteisoheptadecanoyl-1-acylglycerol-3-phosphate O-acyltransferase, EC 2.3.1.51
   1-anteisoheptadecanoyl-sn-glycerol 3-phosphate (14-methyl-hexadecanoyl, anteiso-C17) + fa12coa,Anteiso-C17:0 CoA Anteisoheptadecanoyl-CoA → CoA + 1,2-dianteisoheptadecanoyl-sn-glycerol 3-phosphate (14-methyl-hexadecanoyl, anteiso-C17)  (cytosol)
   Genes: HMPREF9338_RS08340 or WP_002520380.1 or HMPREF9338_RS05780 or WP_002516470.1 or WP_002516511.1 or HMPREF9338_RS01265 or WP_002515343.1

34. anteisoheptadecanoyl-phosphatidate cytidylyltransferase, EC 2.7.7.41
   CTP + H+ + 1,2-dianteisoheptadecanoyl-sn-glycerol 3-phosphate (14-methyl-hexadecanoyl, anteiso-C17) → CDP-1,2-dianteisoheptadecanoylglycerol (14-methyl-hexadecanoyl, anteiso-C17) + Diphosphate  (cytosol)
   Genes: HMPREF9338_RS06695 or WP_002516978.1

35. anteisoheptadecanoyl-CDPdiacylglycerolsn-glycerol-3-phosphate 3-phosphatidyltransferase, EC 2.7.8.5
   CDP-1,2-dianteisoheptadecanoylglycerol (14-methyl-hexadecanoyl, anteiso-C17) + Glycerol 3-phosphate → CMP + H+ + Phosphatidylglycerophosphate (14-methyl-hexadecanoyl, anteiso-C17)  (cytosol)
   Genes: WP_002513638.1 or WP_002515483.1 or WP_002520496.1 or HMPREF9338_RS09665 or HMPREF9338_RS10035 or HMPREF9338_RS10040

36. anteisoheptadecanoyl-Phosphatidylglycerophosphate phosphohydrolase, EC 3.1.3.27
   H2O + Phosphatidylglycerophosphate (14-methyl-hexadecanoyl, anteiso-C17) → Phosphatidylglycerol (14-methyl-hexadecanoyl, anteiso-C17) + phosphate  (cytosol)

37. anteisoheptadecanoyl-CDPdiacylglycerol-serine O-phosphatidyltransferase, EC 2.7.8.8
   CDP-1,2-dianteisoheptadecanoylglycerol (14-methyl-hexadecanoyl, anteiso-C17) + L-serine → CMP + H+ + Phosphatidylserine (14-methyl-hexadecanoyl, anteiso-C17)  (cytosol)

38. anteisoheptadecanoyl-phosphatidylserine decarboxylase, EC 4.1.1.65
   H+ + Phosphatidylserine (14-methyl-hexadecanoyl, anteiso-C17) → CO2 + Phosphatidylethanolamine (14-methyl-hexadecanoyl, anteiso-C17)  (cytosol)

39. anteisoheptadecanoyl-phosphatidic acid phosphatase, EC 3.1.3.4
   H2O + 1,2-dianteisoheptadecanoyl-sn-glycerol 3-phosphate (14-methyl-hexadecanoyl, anteiso-C17) → 1,2-Dianteisoheptadecanoyl-sn-glycerol + phosphate  (cytosol)

40. anteisoheptadecanoyl-UDP-glucosyltransferase (monoglucosyl)
   1,2-Dianteisoheptadecanoyl-sn-glycerol + UDPglucose ⇌ H+ + Monoglucosyl-1,2 dianteisoheptadecanoylglycerol + UDP  (cytosol)

41. anteisoheptadecanoyl-UDP-glucosyltransferase (diglucosyl)
   Monoglucosyl-1,2 dianteisoheptadecanoylglycerol + UDPglucose ⇌ Diglucosyl-1,2 dianteisoheptadecanoylglycerol + H+ + UDP  (cytosol)

42. anteisoheptadecanoyl-Diacylglycerol kinase, EC 2.7.1.107
   1,2-Dianteisoheptadecanoyl-sn-glycerol + ATP → ADP + H+ + 1,2-dianteisoheptadecanoyl-sn-glycerol 3-phosphate (14-methyl-hexadecanoyl, anteiso-C17)  (cytosol)
   Genes: WP_002515033.1 or WP_002516137.1

43. isoheptadecanoyl-glycerol-3-phosphate O-acyltransferase, EC 2.3.1.15
   Glycerol 3-phosphate + fa11coa, Iso-C17:0 CoA Isoheptadecanoyl-CoA → 1-isoheptadecanoyl-sn-glycerol 3-phosphate (15-methyl-hexadecanoyl, iso-C17) + CoA  (cytosol)

44. isoheptadecanoyl-1-acylglycerol-3-phosphate O-acyltransferase, EC 2.3.1.51
   1-isoheptadecanoyl-sn-glycerol 3-phosphate (15-methyl-hexadecanoyl, iso-C17) + fa11coa, Iso-C17:0 CoA Isoheptadecanoyl-CoA → CoA + 1,2-diisoheptadecanoyl-sn-glycerol 3-phosphate (15-methyl-hexadecanoyl, iso-C17)  (cytosol)
   Genes: HMPREF9338_RS01265 or WP_002515343.1 or HMPREF9338_RS08340 or WP_002520380.1 or WP_002516470.1 or HMPREF9338_RS05780 or WP_002516511.1

45. isoheptadecanoyl-phosphatidate cytidylyltransferase, EC 2.7.7.41
   CTP + H+ + 1,2-diisoheptadecanoyl-sn-glycerol 3-phosphate (15-methyl-hexadecanoyl, iso-C17) → CDP-1,2-diisoheptadecanoylglycerol (15-methyl-hexadecanoyl, iso-C17) + Diphosphate  (cytosol)
   Genes: HMPREF9338_RS06695 or WP_002516978.1

46. isoheptadecanoyl-CDPdiacylglycerolsn-glycerol-3-phosphate 3-phosphatidyltransferase, EC 2.7.8.5
   CDP-1,2-diisoheptadecanoylglycerol (15-methyl-hexadecanoyl, iso-C17) + Glycerol 3-phosphate → CMP + H+ + Phosphatidylglycerophosphate (15-methyl-hexadecanoyl, iso-C17)  (cytosol)
   Genes: WP_002513638.1 or WP_002515483.1 or HMPREF9338_RS09665 or HMPREF9338_RS10040 or HMPREF9338_RS10035 or WP_002520496.1

47. isoheptadecanoyl-Phosphatidylglycerophosphate phosphohydrolase, EC 3.1.3.27
   H2O + Phosphatidylglycerophosphate (15-methyl-hexadecanoyl, iso-C17) → Phosphatidylglycerol (15-methyl-hexadecanoyl, iso-C17) + phosphate  (cytosol)

48. isoheptadecanoyl-CDPdiacylglycerol-serine O-phosphatidyltransferase, EC 2.7.8.8
   CDP-1,2-diisoheptadecanoylglycerol (15-methyl-hexadecanoyl, iso-C17) + L-serine → CMP + H+ + Phosphatidylserine (15-methyl-hexadecanoyl, iso-C17)  (cytosol)

49. isoheptadecanoyl-phosphatidylserine decarboxylase, EC 4.1.1.65
   H+ + Phosphatidylserine (15-methyl-hexadecanoyl, iso-C17) → CO2 + Phosphatidylethanolamine (15-methyl-hexadecanoyl, iso-C17)  (cytosol)

50. isoheptadecanoyl-phosphatidic acid phosphatase, EC 3.1.3.4
   H2O + 1,2-diisoheptadecanoyl-sn-glycerol 3-phosphate (15-methyl-hexadecanoyl, iso-C17) → 1,2-Diisoheptadecanoyl-sn-glycerol + phosphate  (cytosol)

51. isoheptadecanoyl-Diacylglycerol kinase, EC 2.7.1.107
   1,2-Diisoheptadecanoyl-sn-glycerol + ATP → ADP + H+ + 1,2-diisoheptadecanoyl-sn-glycerol 3-phosphate (15-methyl-hexadecanoyl, iso-C17)  (cytosol)
   Genes: WP_002516137.1 or WP_002515033.1

52. glycerol-3-phosphate cytidylyltransferase, EC 2.7.7.39
   CTP + Glycerol 3-phosphate + H+ → CDPglycerol + Diphosphate  (cytosol)

53. Glycerol-3-Phosphate Dehydrogenase (NAD), EC 1.1.1.94
   Glycerol 3-phosphate + NAD+ ⇌ Dihydroxyacetone phosphate + H+ + NADH  (cytosol)

54. Alkaline Phosphatase, EC 3.1.3.1
   Dihydroxyacetone phosphate + H2O → glycerone + phosphate  (cytosol)
   Genes: WP_002515785.1 or WP_002513310.1 or WP_002515940.1 or WP_002515873.1

55. dihydroxyacetone kinase, EC 2.7.1.29
   ATP + glycerone → ADP + Dihydroxyacetone phosphate + H+  (cytosol)
   Genes: HMPREF9338_RS07830

56. glycerol-3-phosphate dehydrogenase (ubiquinone-8), EC 1.1.99.5
   Glycerol 3-phosphate + Ubiquinone-8 → Dihydroxyacetone phosphate + Ubiquinol-8  (cytosol)
   Genes: WP_002516474.1

57. glycerol-3-phosphate dehydrogenase (menaquinone-8), EC 1.1.99.5
   Glycerol 3-phosphate + Menaquinone 8 → Dihydroxyacetone phosphate + Menaquinol 8  (cytosol)
   Genes: (HMPREF9338_RS01320 or WP_002516442.1) and HMPREF9338_RS01325

58. glycerol-3-phosphate dehydrogenase (demethylmenaquinone-8), EC 1.1.99.5
   2-Demethylmenaquinone 8 + Glycerol 3-phosphate → 2-Demethylmenaquinol 8 + Dihydroxyacetone phosphate  (cytosol)
   Genes: (WP_002516442.1 or HMPREF9338_RS01320) and HMPREF9338_RS01325

59. glycerol 3 phosphate dehydrogenase FAD irreversible
   FAD + Glycerol 3-phosphate → Dihydroxyacetone phosphate + FADH2  (cytosol)
   Genes: (WP_002516442.1 or HMPREF9338_RS01320) or HMPREF9338_RS01325 or WP_002516474.1

60. Phosphatidylglycerol synthase (n-C12:0), EC 2.7.8.5
   CDP-1,2-didodecanoylglycerol + Glycerol 3-phosphate → CMP + H+ + Phosphatidylglycerophosphate (didodecanoyl, n-C12:0)  (cytosol)
   Genes: HMPREF9338_RS09665 or HMPREF9338_RS10035 or HMPREF9338_RS10040 or WP_002520496.1 or WP_002513638.1 or WP_002515483.1

61. Phosphatidylglycerol synthase (n-C14:1), EC 2.7.8.5
   CDP-1,2-ditetradec-7-enoylglycerol + Glycerol 3-phosphate → CMP + H+ + Phosphatidylglycerophosphate (ditetradec-7-enoyl, n-C14:1)  (cytosol)
   Genes: WP_002520496.1 or HMPREF9338_RS09665 or HMPREF9338_RS10040 or HMPREF9338_RS10035 or WP_002515483.1 or WP_002513638.1

62. Phosphatidylglycerol synthase (n-C16:0), EC 2.7.8.5
   CDP-1,2-dihexadecanoylglycerol + Glycerol 3-phosphate → CMP + H+ + Phosphatidylglycerophosphate (dihexadecanoyl, n-C16:0)  (cytosol)
   Genes: WP_002520496.1 or HMPREF9338_RS10040 or HMPREF9338_RS10035 or HMPREF9338_RS09665 or WP_002515483.1 or WP_002513638.1

63. Phosphatidylglycerol synthase (n-C16:1), EC 2.7.8.5
   CDP-1,2-dihexadec-9-enoylglycerol + Glycerol 3-phosphate → CMP + H+ + Phosphatidylglycerophosphate (dihexadec-9-enoyl, n-C16:1)  (cytosol)
   Genes: WP_002515483.1 or WP_002513638.1 or WP_002520496.1 or HMPREF9338_RS09665 or HMPREF9338_RS10040 or HMPREF9338_RS10035

64. Phosphatidylglycerol synthase (n-C18:1), EC 2.7.8.5
   CDP-1,2-dioctadec-11-enoylglycerol + Glycerol 3-phosphate → CMP + H+ + Phosphatidylglycerophosphate (dioctadec-11-enoyl, n-C18:1)  (cytosol)
   Genes: WP_002515483.1 or WP_002513638.1 or WP_002520496.1 or HMPREF9338_RS09665 or HMPREF9338_RS10040 or HMPREF9338_RS10035

65. anteisopentadecanoyl-CDPdiacylglycerolsn-glycerol-3-phosphate 3-phosphatidyltransferase, EC 2.7.8.5
   CDP-1,2-dianteisopentadecanoylglycerol (12-methyl-tetradecanoyl, anteiso-C15) + Glycerol 3-phosphate → CMP + H+ + Phosphatidylglycerophosphate (12-methyl-tetradecanoyl, anteiso-C15)  (cytosol)
   Genes: HMPREF9338_RS09665 or HMPREF9338_RS10040 or HMPREF9338_RS10035 or WP_002520496.1 or WP_002515483.1 or WP_002513638.1

66. isotetradecanoyl-CDPdiacylglycerolsn-glycerol-3-phosphate 3-phosphatidyltransferase, EC 2.7.8.5
   CDP-1,2-diisotetradecanoylglycerol (12-methyl-tridecanoyl, iso-C14) + Glycerol 3-phosphate → CMP + H+ + Phosphatidylglycerophosphate (12-methyltridecanoyl, iso-C14)  (cytosol)
   Genes: WP_002520496.1 or HMPREF9338_RS09665 or HMPREF9338_RS10035 or HMPREF9338_RS10040 or WP_002513638.1 or WP_002515483.1

67. isopentadecanoyl-CDPdiacylglycerolsn-glycerol-3-phosphate 3-phosphatidyltransferase, EC 2.7.8.5
   CDP-1,2-diisopentadecanoylglycerol (13-methyl-tetradecanoyl, iso-C15) + Glycerol 3-phosphate → CMP + H+ + Phosphatidylglycerophosphate (13-methyltetradecanoyl, iso-C15)  (cytosol)
   Genes: WP_002515483.1 or WP_002513638.1 or WP_002520496.1 or HMPREF9338_RS10040 or HMPREF9338_RS10035 or HMPREF9338_RS09665

68. isohexadecanoyl-CDPdiacylglycerolsn-glycerol-3-phosphate 3-phosphatidyltransferase, EC 2.7.8.5
   CDP-1,2-diisohexadecanoylglycerol (14-methyl-pentadecanoyl, iso-C16) + Glycerol 3-phosphate → CMP + H+ + Phosphatidylglycerophosphate (14-methylpentadecanoyl, iso-C16)  (cytosol)
   Genes: WP_002513638.1 or WP_002515483.1 or WP_002520496.1 or HMPREF9338_RS09665 or HMPREF9338_RS10040 or HMPREF9338_RS10035

69. Phosphatidylserine syntase (n-C18:0), EC 2.7.8.8
   CDP-1,2-dioctadecanoylglycerol + L-serine → CMP + H+ + phosphatidylserine (dioctadecanoyl, n-C18:0)  (cytosol)

70. Phosphatidylserine decarboxylase (n-C18:0), EC 4.1.1.65
   H+ + phosphatidylserine (dioctadecanoyl, n-C18:0) → CO2 + phosphatidylethanolamine (dioctadecanoyl, n-C18:0)  (cytosol)

71. palmitoyl-1-acylglycerol-3-phosphate O-acyltransferase, EC 2.3.1.51
   1-hexadecanoyl-sn-glycerol 3-phosphate + Palmitoyl-CoA (n-C16:0CoA) → CoA + 1,2-dihexadecanoyl-sn-glycerol 3-phosphate  (cytosol)
   Genes: HMPREF9338_RS08340 or WP_002520380.1 or HMPREF9338_RS05780 or WP_002516470.1 or WP_002516511.1 or HMPREF9338_RS01265 or WP_002515343.1

72. CDP-diacylglycerol synthetase (n-C16:0), EC 2.7.7.41
   CTP + H+ + 1,2-dihexadecanoyl-sn-glycerol 3-phosphate → CDP-1,2-dihexadecanoylglycerol + Diphosphate  (cytosol)
   Genes: WP_002516978.1 or HMPREF9338_RS06695

73. isotetradecanoyl-1-acylglycerol-3-phosphate O-acyltransferase, EC 2.3.1.51
   1-isotetradecanoyl-sn-glycerol 3-phosphate (12-methyl-tridecanoyl, iso-C14) + fa1coa,Iso-C14:0 CoA Isotetradecanoyl-CoA → CoA + H+ + 1,2-diisotetradecanoyl-sn-glycerol 3-phosphate (12-methyl-tridecanoyl, iso-C14)  (cytosol)
   Genes: HMPREF9338_RS08340 or WP_002520380.1 or HMPREF9338_RS05780 or WP_002516470.1 or WP_002516511.1 or HMPREF9338_RS01265 or WP_002515343.1

74. isotetradecanoyl-phosphatidate cytidylyltransferase, EC 2.7.7.41
   CTP + H+ + 1,2-diisotetradecanoyl-sn-glycerol 3-phosphate (12-methyl-tridecanoyl, iso-C14) → CDP-1,2-diisotetradecanoylglycerol (12-methyl-tridecanoyl, iso-C14) + Diphosphate  (cytosol)
   Genes: WP_002516978.1 or HMPREF9338_RS06695

75. isopentadecanoyl-1-acylglycerol-3-phosphate O-acyltransferase, EC 2.3.1.51
   1-isopentadecanoyl-sn-glycerol 3-phosphate (13-methyl-tetradecanoyl, iso-C15) + fa3coa,Iso-C15:0 CoA Isopentadecanoyl-CoA → CoA + H+ + 1,2-diisopentadecanoyl-sn-glycerol 3-phosphate (13-methyl-tetradecanoyl, iso-C15)  (cytosol)
   Genes: HMPREF9338_RS05780 or WP_002516470.1 or WP_002516511.1 or HMPREF9338_RS08340 or WP_002520380.1 or WP_002515343.1 or HMPREF9338_RS01265

76. isopentadecanoyl-phosphatidate cytidylyltransferase, EC 2.7.7.41
   CTP + H+ + 1,2-diisopentadecanoyl-sn-glycerol 3-phosphate (13-methyl-tetradecanoyl, iso-C15) → CDP-1,2-diisopentadecanoylglycerol (13-methyl-tetradecanoyl, iso-C15) + Diphosphate  (cytosol)
   Genes: HMPREF9338_RS06695 or WP_002516978.1

77. isohexadecanoyl-1-acylglycerol-3-phosphate O-acyltransferase, EC 2.3.1.51
   1-isohexadecanoyl-sn-glycerol 3-phosphate (14-methyl-pentadecanoyl, iso-C16) + fa6coa,Iso-C16:0 CoA Isohexadecanoyl-CoA → CoA + H+ + 1,2-diisohexadecanoyl-sn-glycerol 3-phosphate (14-methyl-pentadecanoyl, iso-C16)  (cytosol)
   Genes: WP_002515343.1 or HMPREF9338_RS01265 or HMPREF9338_RS05780 or WP_002516470.1 or WP_002516511.1 or HMPREF9338_RS08340 or WP_002520380.1

78. isohexadecanoyl-phosphatidate cytidylyltransferase, EC 2.7.7.41
   CTP + H+ + 1,2-diisohexadecanoyl-sn-glycerol 3-phosphate (14-methyl-pentadecanoyl, iso-C16) → CDP-1,2-diisohexadecanoylglycerol (14-methyl-pentadecanoyl, iso-C16) + Diphosphate  (cytosol)
   Genes: WP_002516978.1 or HMPREF9338_RS06695

79. anteisopentadecanoyl-1-acylglycerol-3-phosphate O-acyltransferase, EC 2.3.1.51
   1-anteisopentadecanoyl-sn-glycerol 3-phosphate (12-methyl-tetradecanoyl, anteiso-C15) + fa4coa,Anteiso-C15:0 CoA Anteisopentadecanoyl-CoA → CoA + H+ + 1,2-dianteisopentadecanoyl-sn-glycerol 3-phosphate (12-methyl-tetradecanoyl, anteiso-C15)  (cytosol)
   Genes: WP_002515343.1 or HMPREF9338_RS01265 or HMPREF9338_RS05780 or WP_002516470.1 or WP_002516511.1 or HMPREF9338_RS08340 or WP_002520380.1

80. anteisopentadecanoyl-phosphatidate cytidylyltransferase, EC 2.7.7.41
   CTP + H+ + 1,2-dianteisopentadecanoyl-sn-glycerol 3-phosphate (12-methyl-tetradecanoyl, anteiso-C15) → CDP-1,2-dianteisopentadecanoylglycerol (12-methyl-tetradecanoyl, anteiso-C15) + Diphosphate  (cytosol)
   Genes: HMPREF9338_RS06695 or WP_002516978.1

81. CDP-diacylglycerol synthetase (n-C12:0), EC 2.7.7.41
   CTP + H+ + 1,2-didodecanoyl-sn-glycerol 3-phosphate → CDP-1,2-didodecanoylglycerol + Diphosphate  (cytosol)
   Genes: HMPREF9338_RS06695 or WP_002516978.1

82. 1-tetradecanoyl-sn-glycerol 3-phosphate O-acyltransferase (n-C14:0), EC 2.3.1.51
   1-tetradecanoyl-sn-glycerol 3-phosphate + Myristoyl-ACP (n-C14:0ACP) → acyl carrier protein + 1,2-ditetradecanoyl-sn-glycerol 3-phosphate  (cytosol)
   Genes: WP_002516511.1 or HMPREF9338_RS05780 or WP_002516470.1 or WP_002520380.1 or HMPREF9338_RS08340 or WP_002515343.1 or HMPREF9338_RS01265

83. 1-tetradec-7-enoyl-sn-glycerol 3-phosphate O-acyltransferase (n-C14:1), EC 2.3.1.51
   1-tetradec-7-enoyl-sn-glycerol 3-phosphate + cis-tetradec-7-enoyl-[acyl-carrier protein] (n-C14:1) → acyl carrier protein + 1,2-ditetradec-7-enoyl-sn-glycerol 3-phosphate  (cytosol)
   Genes: WP_002520380.1 or HMPREF9338_RS08340 or WP_002516511.1 or HMPREF9338_RS05780 or WP_002516470.1 or HMPREF9338_RS01265 or WP_002515343.1

84. CDP-diacylglycerol synthetase (n-C14:1), EC 2.7.7.41
   CTP + H+ + 1,2-ditetradec-7-enoyl-sn-glycerol 3-phosphate → CDP-1,2-ditetradec-7-enoylglycerol + Diphosphate  (cytosol)
   Genes: WP_002516978.1 or HMPREF9338_RS06695

85. 1-hexadecanoyl-sn-glycerol 3-phosphate O-acyltransferase (n-C16:0), EC 2.3.1.51
   1-hexadecanoyl-sn-glycerol 3-phosphate + Palmitoyl-ACP (n-C16:0ACP) → acyl carrier protein + 1,2-dihexadecanoyl-sn-glycerol 3-phosphate  (cytosol)
   Genes: HMPREF9338_RS01265 or WP_002515343.1 or WP_002520380.1 or HMPREF9338_RS08340 or WP_002516511.1 or HMPREF9338_RS05780 or WP_002516470.1

86. 1-hexadec-7-enoyl-sn-glycerol 3-phosphate O-acyltransferase (n-C16:1), EC 2.3.1.51
   1-hexadec-9-enoyl-sn-glycerol 3-phosphate + cis-hexadec-9-enoyl-[acyl-carrier protein] (n-C16:1) → acyl carrier protein + 1,2-dihexadec-9-enoyl-sn-glycerol 3-phosphate  (cytosol)
   Genes: WP_002515343.1 or HMPREF9338_RS01265 or WP_002516511.1 or HMPREF9338_RS05780 or WP_002516470.1 or WP_002520380.1 or HMPREF9338_RS08340

87. CDP-diacylglycerol synthetase (n-C16:1), EC 2.7.7.41
   CTP + H+ + 1,2-dihexadec-9-enoyl-sn-glycerol 3-phosphate → CDP-1,2-dihexadec-9-enoylglycerol + Diphosphate  (cytosol)
   Genes: HMPREF9338_RS06695 or WP_002516978.1

Subsystem: Glycerophospholipid metabolism